One subsystem of AGORA2 Shigella flexneri CCH060, a genome-scale metabolic model of Shigella flexneri CCH060, version 2.01: 10 reactions and 13 genes.

1. Acetyl Coenzyme A C-Acetyltransferase, EC 2.3.1.9
   2 Acetyl-CoA ⇌ Acetoacetyl-CoA + CoA  (cytosol)
   Genes: (BE85_RS09645 or BE85_RS03940) or (BE85_RS09645 or BE85_RS03940 or BE85_RS07250)

2. anthranilate synthase, EC 4.1.3.27
   chorismate + L-glutamine → anthranilate + L-glutamate + H+ + Pyruvate  (cytosol)
   Genes: 754091.3.1448_2_5.peg or 754091.3.1449_1.peg or 754091.3.1450_1.peg

3. anthranilate phosphoribosyltransferase, EC 2.4.2.18
   anthranilate + 5-Phospho-alpha-D-ribose 1-diphosphate → Diphosphate + N-(5-Phospho-D-ribosyl)anthranilate  (cytosol)
   Genes: 754091.3.1448_2_5.peg

4. phosphoribosylanthranilate isomerase, EC 5.3.1.24
   N-(5-Phospho-D-ribosyl)anthranilate ⇌ 1-(2-Carboxyphenylamino)-1-deoxy-D-ribulose 5-phosphate  (cytosol)
   Genes: 754091.3.1447_9_6.peg

5. indole-3-glycerol-phosphate synthase, EC 4.1.1.48
   1-(2-Carboxyphenylamino)-1-deoxy-D-ribulose 5-phosphate + H+ → C-(3-Indolyl)-glycerol 3-phosphate + CO2 + H2O  (cytosol)
   Genes: 754091.3.1447_9_6.peg

6. tryptophan synthase (indoleglycerol phosphate), EC 4.2.1.20
   C-(3-Indolyl)-glycerol 3-phosphate + L-serine → Glyceraldehyde 3-phosphate + H2O + L-tryptophan  (cytosol)
   Genes: 754091.3.1445_10.peg or 754091.3.1446_11.peg

7. (1S,2R)-1-C-(indol-3-yl)glycerol 3-phosphate, EC 4.2.1.20
   C-(3-Indolyl)-glycerol 3-phosphate ⇌ Glyceraldehyde 3-phosphate + Indole  (cytosol)
   Genes: BE85_RS15410 and BE85_RS15405

8. tryptophan synthase (indole), EC 4.2.1.122, 4.2.1.20
   Indole + L-serine → H2O + L-tryptophan  (cytosol)
   Genes: BE85_RS15405 and BE85_RS15410

9. Tryptophanase (L-tryptophan) irreversible
   H2O + L-tryptophan → Indole + Ammonium + Pyruvate  (cytosol)
   Genes: BE85_RS03060

10. anthranilate synthase 2, EC 4.1.3.27
   chorismate + Ammonium → anthranilate + H2O + H+ + Pyruvate  (cytosol)
   Genes: unknown gene and BE85_RS15395

Genes: BE85_RS09645, BE85_RS03940, BE85_RS07250, 754091.3.1448_2_5.peg, 754091.3.1449_1.peg, 754091.3.1450_1.peg, BE85_RS15395, 754091.3.1447_9_6.peg, BE85_RS03060, 754091.3.1445_10.peg, 754091.3.1446_11.peg, BE85_RS15405, BE85_RS15410

Subsystem: Tryptophan metabolism